Gut microbiome atlas model msp_0648, a genome-scale metabolic model of Holdemanella biformis (metagenomic species pangenome msp_0648): subsystems with one or two reactions
The model file names no subsystems; reactions are grouped by the subsystem or pathway that their identifiers have in BiGG, VMH, KEGG or MetaCyc, so a group may be only a fragment of its pathway.

(aminomethyl)phosphonate degradation
1. Pyrophosphate phosphohydrolase (rxn00001), EC 3.6.1.1
   H2O + PPi => 2 Phosphate + 2 H+  (cytosol)

Nitrogen metabolism
1. Ammonia:(acceptor) oxidoreductase (rxn00109), EC 1.7.1.10, 1.7.99.1
   NADH + 2 H+ + Hydroxylamine => H2O + NAD + NH3  (cytosol)
2. ATP:carbamate phosphotransferase (rxn01016), EC 2.7.2.2
   ADP + Carbamoylphosphate => ATP + H+ + Carbamate  (cytosol)

pyruvate fermentation to acetate and lactate I
1. pyruvate:NAD+ 2-oxidoreductase (CoA-acetylating) (rxn00154), EC 1.2.4.1, 1.8.1.4, 2.3.1.12, 1.2.1.51
   NAD + CoA + Pyruvate => NADH + CO2 + Acetyl-CoA  (cytosol)

C5-Branched dibasic acid metabolism
1. L-threo-3-Methylaspartate carboxy-aminomethylmutase (rxn00195), EC 5.4.99.1
   L-threo-3-Methylaspartate <=> L-Glutamate  (cytosol)

Synthesis and degradation of ketone bodies
1. (S)-3-Hydroxy-3-methylglutaryl-CoA acetoacetate-lyase (rxn00991), EC 4.1.3.4
   HMG-CoA <=> Acetyl-CoA + Acetoacetate  (cytosol)
2. Succinyl-CoA:3-oxo-acid CoA-transferase (rxn00290), EC 2.8.3.5
   Succinyl-CoA + Acetoacetate <=> Succinate + Acetoacetyl-CoA  (cytosol)

S-methyl-5-thio-alpha-D-ribose 1-phosphate degradation II
1. O-Acetyl-L-homoserine acetate-lyase (adding methanethiol) (rxn00453), EC 2.5.1.49, 4.2.99.10
   MTTL + O-Acetyl-L-homoserine => Acetate + L-Methionine + H+  (cytosol)

beta-alanine biosynthesis II
1. Propanoate:CoA ligase (AMP-forming) (rxn00674), EC 6.2.1.17, 6.2.1.1
   ATP + CoA + H+ + Propionate => PPi + AMP + Propionyl-CoA  (cytosol)

choline-O-sulfate degradation
1. Choline sulfate sulfohydrolase (rxn00756), EC 3.1.6.6
   H2O + Choline sulfate => Sulfate + H+ + Choline  (cytosol)

Carbon fixation in photosynthetic organisms
1. D-Fructose 6-phosphate:D-glyceraldehyde-3-phosphate glycolaldehyde (rxn00785), EC 2.2.1.1
   D-fructose-6-phosphate + Glyceraldehyde3-phosphate <=> D-Xylulose5-phosphate + D-Erythrose4-phosphate  (cytosol)
2. Sedoheptulose 1,7-bisphosphate D-glyceraldehyde-3-phosphate-lyase (rxn01334), EC 4.1.2.13
   Sedoheptulose 1,7-bisphosphate <=> Glycerone-phosphate + D-Erythrose4-phosphate  (cytosol)

Fatty acid elongation
1. Acetyl-CoA:acetyl-CoA C-acetyltransferase (rxn00874), EC 2.3.1.9, 2.3.1.16
   CoA + 3-Oxohexanoyl-CoA => Acetyl-CoA + Butyryl-CoA  (cytosol)

Valine, leucine and isoleucine biosynthesis
1. 3-Carboxy-3-hydroxy-4-methylpentanoate 3-methyl-2-oxobutanoate-lyase (rxn00902), EC 2.3.3.13, 4.1.3.12
   H2O + Acetyl-CoA + 3-Methyl-2-oxobutanoate => CoA + H+ + 2-Isopropylmalate  (cytosol)

superpathway of (Kdo)2-lipid A biosynthesis
1. D-Arabinose-5-phosphate ketol-isomerase (rxn01117), EC 5.3.1.13
   D-Arabinose5-phosphate <=> D-Ribulose5-phosphate  (cytosol)

succinoglycan biosynthesis
1. UDP galactose:undecaprenyl-phosphate galactose phosphotransferase (rxn01119), EC 2.7.8.6
   UDP-galactose + Undecaprenylphosphate <=> UMP + alpha-D-Galactosyl-diphosphoundecaprenol  (cytosol)

L-idonate degradation
1. D-Gluconate:NAD+ 5-oxidoreductase (rxn01276), EC 1.1.1.69
   NADH + H+ + 5-Dehydrogluconate => NAD + GLCN  (cytosol)
2. D-Gluconate:NADP+ 5-oxidoreductase (rxn01278), EC 1.1.1.69
   NADPH + H+ + 5-Dehydrogluconate => NADP + GLCN  (cytosol)

sedoheptulose bisphosphate bypass
1. ATP:Sedoheptulose 7-phosphate 1-phosphotransferase (rxn01343), EC 2.7.1.11
   ATP + Sedoheptulose7-phosphate => ADP + Sedoheptulose 1,7-bisphosphate  (cytosol)

Retinol metabolism
1. Retinol:NAD+ oxidoreductase (rxn01530), EC 1.1.1.105, 1.1.1.1
   NADH + H+ + Retinal => NAD + Retinol  (cytosol)

L-lysine biosynthesis I
1. L-Aspartate-4-semialdehyde hydro-lyase (adding pyruvate and (rxn01644), EC 4.2.1.52
   Pyruvate + L-Aspartate4-semialdehyde => 2 H2O + H+ + Dihydrodipicolinate  (cytosol)

Tyrosine metabolism
1. 4-Hydroxyphenylacetate:CoA ligase (AMP-forming) (rxn01946), EC 6.2.1.30, 6.2.1.-
   ATP + CoA + H+ + 4-Hydroxyphenylacetate => PPi + AMP + 4-Hydroxyphenylacetyl-CoA  (cytosol)
2. 3,4-Dihydroxyphenylethyleneglycol:NAD+ oxidoreductase (rxn03333), EC 1.1.1.1
   NADH + H+ + 3,4-Dihydroxymandelaldehyde => NAD + 3,4-Dihydroxyphenylethyleneglycol  (cytosol)

Polyketide sugar unit biosynthesis
1. dTDP-4-amino-4,6-dideoxy-D-glucose:2-oxoglutarate aminotransferase (rxn01999), EC 2.6.1.33
   2-Oxoglutarate + dTDP-4-amino-4,6-dideoxy-D-glucose => L-Glutamate + dTDP-4-oxo-6-deoxy-D-glucose  (cytosol)

glycocholate metabolism (bacteria)
1. 3alpha,7alpha,12alpha-Trihydroxy-5beta-cholanate:NAD+ (rxn02012), EC 1.1.1.159
   NADH + H+ + 3alpha,12alpha-Dihydroxy-7-oxo-5beta-cholanate => NAD + Cholate  (cytosol)

Aminobenzoate degradation
1. 4-Nitrophenyl phosphate phosphohydrolase (rxn02166), EC 3.1.3.1, 3.1.3.2, 3.1.3.41
   H2O + 4-Nitrophenyl phosphate => Phosphate + H+ + PNP  (cytosol)
2. NADPH:p-benzoquinone oxidoreductase (rxn03558), EC 1.6.5.6, 1.6.5.2
   NADPH + H+ + Chinone => NADP + Quinol  (cytosol)

methylglyoxal degradation VI
1. (R)-Propane-1,2-diol:NAD+ oxidoreductase (rxn02209), EC 1.1.1.77
   NADH + H+ + D-Lactaldehyde => NAD + (R)-1,2-Propanediol  (cytosol)

L-asparagine degradation III (mammalian)
1. N4-(beta-N-Acetyl-D-glucosaminyl)-L-asparagine amidohydrolase (rxn02452), EC 3.5.1.26
   H2O + N4-(Acetyl-beta-D-glucosaminyl)asparagine <=> L-Aspartate + H+ + N-Acetyl-beta-D-glucosaminylamine  (cytosol)

superpathway of seleno-compound metabolism
1. O3-Acetyl-L-serine acetate-lyase (adding hydrogen sulfide) (rxn02571), EC 2.5.1.47
   O-Acetyl-L-serine + Selenide <=> Acetate + H+ + Selenocysteine  (cytosol)

arachidonate metabolites biosynthesis
1. (5-Glutamyl)-peptide:amino-acid 5-glutamyltransferase (rxn02727), EC 2.3.2.2
   H2O + Leukotriene C4 <=> L-Glutamate + LTD4  (cytosol)

enterobacterial common antigen biosynthesis
1. dTDP-4-amino-4,6-dideoxy-D-galactose:2-oxoglutarate aminotransferase (rxn03066), EC 2.6.1.59, 2.6.1.33
   2-Oxoglutarate + dTDP-4-amino-4,6-dideoxy-D-galactose => L-Glutamate + dTDP-4-oxo-6-deoxy-D-glucose  (cytosol)
2. UDP-N-acetylglucosamine:undecaprenylphosphate N-acetylglucosamine -1-phosphate transferase (rxn08040), EC 2.7.8.33
   UDP-N-acetylglucosamine + Undecaprenylphosphate <=> UMP + Undecaprenyl diphospho N-acetyl-glucosamine  (cytosol)

lactose degradation II
1. 3-Ketolactose galactohydrolase (rxn03273), EC 3.2.1.23
   H2O + 3-Ketolactose => beta-D-Glucose + 3-Keto-beta-D-galactose  (cytosol)

Phenylpropanoid biosynthesis
1. beta-D-Glucosyl-2-coumarinate glucohydrolase (rxn03402), EC 3.2.1.21
   H2O + beta-D-Glucosyl-2-coumarinate => D-Glucose + 2-Coumarinate  (cytosol)
2. S-adenosyl-L-methionine:caffeoyl-CoA 3-O-methyltransferase (rxn04432), EC 2.1.1.104
   S-Adenosyl-L-methionine + 5-Hydroxyferuloyl-CoA <=> S-Adenosyl-homocysteine + H+ + Sinapoyl-CoA  (cytosol)

Chlorocyclohexane and chlorobenzene degradation
1. Chloroacetic acid halidohydrolase (rxn03599), EC 3.8.1.2, 3.8.1.3
   H2O + Chloroacetic acid <=> H+ + Cl- + Glycolate  (cytosol)

Styrene degradation
1. rxn03798, EC 2.8.3.1
   Acetate + Lactoyl-CoA <=> Acetyl-CoA + L-Lactate  (cytosol)

acetyl-CoA fermentation to butanoate II
1. (S)-3-Hydroxybutanoyl-CoA:NADP+ oxidoreductase (rxn03861), EC 1.1.1.157
   NADPH + H+ + Acetoacetyl-CoA => NADP + 3-Hydroxybutanoyl-CoA  (cytosol)

Lipopolysaccharide biosynthesis
1. D-glycero-D-manno-heptose 1,7-bisphosphate phosphatase (rxn03919), EC 3.1.-.-
   H2O + D-Glycero-D-manno-heptose1-7-bisphosphate => Phosphate + H+ + D-Glycero-D-manno-heptose1-phosphate  (cytosol)

Limonene and pinene degradation
1. Aldehyde:NAD+ oxidoreductase (rxn04234), EC 1.2.1.3
   H2O + NAD + Perillaldehyde => NADH + 2 H+ + Perillic acid  (cytosol)

Biosynthesis of ansamycins
1. sedoheptulose-7-phosphate:D-glyceraldehyde-3-phosphate (rxn04443), EC 2.2.1.1
   ribose-5-phosphate + Aminofructose 6-phosphate => Sedoheptulose7-phosphate + Iminoerythrose 4-phosphate  (cytosol)

Bisphenol degradation
1. aryl-ester hydrolase (rxn04702), EC 3.1.1.2
   Acetate + Quinol => H2O + 4-Hydroxyphenylacetate  (cytosol)

Naphthalene degradation
1. alcohol:NAD+ oxidoreductase (rxn04726), EC 1.1.1.1
   NADH + H+ + 1-Naphthaldehyde => NAD + 1-Naphthalenemethanol  (cytosol)
2. alcohol:NAD+ oxidoreductase (rxn04736), EC 1.1.1.1
   NADH + H+ + 2-Naphthaldehyde => NAD + (2-Naphthyl)methanol  (cytosol)

Metabolism of xenobiotics by cytochrome P450
1. 1,2-Dihydronaphthalene-1,2-diol dehydrogenase (rxn04822), EC 1.3.1.20
   NADP + 1,2-Dihydronaphthalene-1,2-diol => NADPH + H+ + 1,2-Naphthalenediol  (cytosol)
2. Trichloroethanol:NAD+ oxidoreductase (rxn04908), EC 1.1.1.1
   NADH + H+ + Chloral hydrate => H2O + NAD + Trichloroethanol  (cytosol)

formaldehyde oxidation II (glutathione-dependent)
1. S-(hydroxymethyl)glutathione:NADP+ oxidoreductase (rxn04938), EC 1.1.1.284
   NADP + S-(Hydroxymethyl)glutathione => NADPH + H+ + S-Formylglutathione  (cytosol)

long-chain fatty acid activation
1. fatty-acid--CoA ligase (tetradecanoate) (rxn05736), EC 6.2.1.3
   ATP + CoA + H+ + Myristic acid => PPi + AMP + Myristoyl-CoA  (cytosol)

N-Glycan biosynthesis
1. GDPmannose:dolichyl-phosphate O-beta-D-mannosyltransferase (rxn05918), EC 2.4.1.83
   GDP-mannose + Dolichyl phosphate <=> GDP + Dolichyl phosphate D-mannose  (cytosol)

S-adenosyl-L-methionine cycle I
1. S-(5-deoxy-D-ribos-5-yl)-L-homocysteine homocysteine-lyase (rxn05958), EC 4.4.1.21
   S-Ribosylhomocysteine => Homocysteine + 4-5-dihydroxy-2-3-pentanedione  (cytosol)

D-Arginine and D-ornithine metabolism
1. D-Ornithine:2-oxoglutarate aminotransferase (rxn06168), EC 2.6.1.21
   D-Ornithine + 2-Oxo acid <=> H+ + 2-Oxo-5-aminovalerate + D-Amino acid  (cytosol)
2. D-Arginine:2-oxoglutarate aminotransferase (rxn06281), EC 2.6.1.21
   D-Arginine + 2-Oxo acid <=> H+ + 2-Oxo-5-guanidinopentanoate + D-Amino acid  (cytosol)

Inositol phosphate metabolism
1. 1-Phosphatidyl-D-myo-inositol inositolphosphohydrolase (rxn06362), EC 3.1.4.3, 4.6.1.13
   H2O + 1-Phosphatidyl-myo-inositol => Inositol 1-phosphate + 1,2-Diacyl-sn-glycerol  (cytosol)
2. rxn12147, EC 3.7.1.-, 3.7.1.22
   H2O + DKDI => H+ + 5-Deoxy glucuronic acid  (cytosol)

Glycosphingolipid biosynthesis - ganglio series
1. D-Galactosyl-N-acetyl-D-galactosaminyl-(N-acetylneuraminyl)-D- (rxn11612), EC 3.2.1.23
   H2O + GM1 => Galactose + GM2  (cytosol)
2. N-Acetyl-D-galactosaminyl-(N-acetylneuraminyl)-D-galactosyl-D- (rxn06737), EC 3.2.1.52
   H2O + GM2 => N-Acetyl-D-chondrosamine + GM3  (cytosol)

Penicillin and cephalosporin biosynthesis
1. Penicillin hydrolase (rxn07099), EC 3.5.2.6
   H2O + Penam => H+ + Penicilloic acid  (cytosol)

UREA CYCLE
1. rxn07456, EC 6.3.5.5
   2 ATP + NH3 + H2CO3 => 2 ADP + Phosphate + H+ + Carbamoylphosphate  (cytosol)

vancomycin resistance I
1. D-Ala-D-Ala dipeptidase (rxn07466), EC 3.4.13.22, 3.4.17.14
   H2O + Ala-Ala <=> 2 D-Alanine  (cytosol)

Biosynthesis of unsaturated fatty acids
1. rxn07573, EC 1.1.1.-
   NADPH + H+ + 3-Oxostearoyl-CoA => NADP + 3-Hydroxystearoyl-CoA  (cytosol)

Lipoic acid metabolism
1. ATP:lipoate adenylyltransferase (rxn07584), EC 2.7.7.63
   ATP + H+ + Lipoate <=> PPi + Lipoyl-AMP  (cytosol)
2. rxn07585, EC 2.7.7.63
   Lipoyl-AMP + Apoprotein => AMP + H+ + Protein N6-(lipoyl)lysine  (cytosol)

superpathway of cytosolic glycolysis (plants), pyruvate dehydrogenase and TCA cycle
1. 2-Oxogluterate dehydrogenase (rxn08094), EC 1.2.4.2, 1.8.1.4, 2.3.1.61
   NAD + CoA + 2-Oxoglutarate => NADH + CO2 + Succinyl-CoA  (cytosol)

superpathway of phospholipid biosynthesis I (bacteria)
1. stearoyl-glycerol-3-phosphate O-acyltransferase (rxn10204), EC 2.3.1.15
   Glycerol-3-phosphate + strcoa => CoA + 1-octadecanoyl-sn-glycerol 3-phosphate  (cytosol)

Arachidonic acid metabolism
1. (5-Glutamyl)-peptide:amino-acid 5-glutamyltransferase (rxn11577), EC 2.3.2.2
   Leukotriene C4 + Amino acid <=> LTD4 + 5-L-Glutamyl amino acid  (cytosol)

1,5-anhydrofructose degradation
1. 1,5-anhydro-D-mannitol:NADP+ oxidoreductase (rxn11728), EC 1.1.1.292
   NADPH + H+ + 1,5-Anhydro-D-fructose => NADP + 1,5-Anhydro-D-mannitol  (cytosol)

sulfide oxidation III (persulfide dioxygenase)
1. S-sulfanylglutathione:oxygen oxidoreductase (rxn14050), EC 1.13.11.18
   H2O + O2 + S-Sulfanylglutathione => GSH + Sulfite  (cytosol)

ATP biosynthesis
1. ATP synthase (four protons for one ATP) (periplasm) (rxn08173), EC 3.6.3.14, 7.1.2.2
   ADP [cytosol] + Phosphate [cytosol] + 4 H+ [extracellularC] => H2O [cytosol] + ATP [cytosol] + 3 H+ [cytosol]

L-leucine degradation I
1. 4-Methyl-2-oxopentanoate:NAD+ oxidoreductase (rxn01207_1), EC 1.2.1.25
   ADP + Phosphate + Isovaleryl-CoA => ATP + CoA + Isovaleric acid  (cytosol)